Vitamin B12 metabolism in Homo sapiens
Subsystem of blankName (kaist-sbml/BtaSBML2964), a genome-scale metabolic model of Homo sapiens. It holds 4 reactions and 2 genes.

1. MAR08613
   2 aquacob(III)alamin + NADH -> 2 cob(II)alamin + H+ + 2 H2O + NAD+  (cytosol)

2. Methionine Synthase, EC 2.1.1.13
   cob(II)alamin + SAM -> SAH + Methylcobalamin  (cytosol)
   Evidence: PMID 10377254

3. ATP:cob(I)alamin Co-beta-adenosyltransferase, EC 2.5.1.17
   cob(II)alamin + NADH <-> cob(I)alamin + H+ + NAD+  (mitochondria)
   Genes: MMAA or MMAB

4. ATP:cob(I)alamin Co-beta-adenosyltransferase, EC 2.5.1.17
   ATP + cob(I)alamin + H+ <-> cobamide-coenzyme + triphosphate  (mitochondria)
   Genes: MMAA or MMAB